Xylene degradation in Mycoplasma arthritidis (strain 158L3-1)
Subsystem of Path2Models BMID000000140943, a genome-scale metabolic model of Mycoplasma arthritidis (strain 158L3-1). It holds 1 reaction.
The model assigns no subsystems; reactions are grouped by the KEGG pathway of their KEGG reaction, so a group may be only a fragment of its pathway. Arrows are two-way because the pipeline did not curate directions.

1. acetaldehyde:NAD+ oxidoreductase (CoA-acetylating), EC 1.2.1.10
   H(+) + NADH(2-) + acetyl-CoA(4-) <=> CoA + acetaldehyde + NAD(+)  (intracellular)
   KEGG R00228